One subsystem of Path2Models BMID000000141119, a genome-scale metabolic model of Geobacillus sp. (strain Y412MC52): 23 reactions and 18 genes.
The model assigns no subsystems; reactions are grouped by the KEGG pathway of their KEGG reaction, so a group may be only a fragment of its pathway. Arrows are two-way because the pipeline did not curate directions.

1. 3-fumarylpyruvate fumarylhydrolase, EC 3.7.1.-, 3.7.1.20, 3.7.1.5
   H2O + 3-fumarylpyruvate ⇌ H(+) + pyruvate + fumarate(2-)  (intracellular)
   Genes: GYMC52_1441

2. L-tyrosine:pyruvate aminotransferase, EC 2.6.1.58
   pyruvate + L-tyrosine zwitterion ⇌ 3-(4-hydroxyphenyl)pyruvate + L-alanine zwitterion  (intracellular)
   Genes: GYMC52_2154 or GYMC52_2180

3. L-tyrosine:2-oxoglutarate aminotransferase, EC 2.6.1.1, 2.6.1.5, 2.6.1.57, 2.6.1.9
   2-oxoglutarate + L-tyrosine zwitterion ⇌ 3-(4-hydroxyphenyl)pyruvate + L-glutamate  (intracellular)
   Genes: GYMC52_2154 or GYMC52_2180

4. L-Tyrosine:NAD+ oxidoreductase (deaminating), EC 1.4.1.20
   H2O + L-tyrosine zwitterion + NAD(+) ⇌ H(+) + NADH(2-) + NH4(+) + 3-(4-hydroxyphenyl)pyruvate  (intracellular)
   Genes: GYMC52_1987

5. L-Tyrosine:oxygen oxidoreductase (deaminating), EC 1.4.3.2
   H(+) + H2O + dioxygen + L-tyrosine zwitterion ⇌ H(+) + NH4(+) + 3-(4-hydroxyphenyl)pyruvate + hydrogen peroxide  (intracellular)
   Genes: GYMC52_2154 or GYMC52_2180

6. L-Normetanephrine:oxygen oxidoreductase (deaminating) (copper-containing), EC 1.4.3.4
   H2O + dioxygen + L-Normetanephrine ⇌ NH4(+) + 3-methoxy-4-hydroxyphenylglycolaldehyde + hydrogen peroxide  (intracellular)
   Genes: GYMC52_0272

7. L-Metanephrine:oxygen oxidoreductase (deaminating) (flavin-containing), EC 1.4.3.4
   H(+) + H2O + dioxygen + Metanephrine ⇌ H(+) + 3-methoxy-4-hydroxyphenylglycolaldehyde + hydrogen peroxide + methylammonium  (intracellular)
   Genes: GYMC52_0272

8. 4-[(1R)-1-Hydroxy-2-(methylamino)ethyl]-1,2-benzenediol:oxygen oxidoreductase(deaminating)(flavin-containing), EC 1.4.3.4
   H2O + R-adrenaline + dioxygen ⇌ 3,4-dihydroxymandelaldehyde + hydrogen peroxide + methylammonium  (intracellular)
   Genes: GYMC52_0272

9. 4-[(1R)-2-Amino-1-hydroxyethyl]-1,2-benzenediol:oxygen oxidoreductase(deaminating)(flavin-containing), EC 1.4.3.4
   H(+) + H2O + dioxygen + noradrenaline ⇌ H(+) + NH4(+) + 3,4-dihydroxymandelaldehyde + hydrogen peroxide  (intracellular)
   Genes: GYMC52_0272

10. 3,4-dihydroxyphenylethyleneglycol:NAD+ oxidoreductase, EC 1.1.1.1
   3,4-dihydroxyphenylethyleneglycol + NAD(+) ⇌ H(+) + NADH(2-) + 3,4-dihydroxymandelaldehyde  (intracellular)
   Genes: GYMC52_2810

11. 4-hydroxyphenylacetate,NADH:oxygen oxidoreductase (3-hydroxylating), EC 1.14.14.9
   H2O + (3,4-dihydroxyphenyl)acetate + NAD(+) ⇌ H(+) + NADH(2-) + dioxygen + 4-hydroxyphenylacetate  (intracellular)
   Genes: GYMC52_3140

12. 3-Hydroxyphenylacetate,NADH:oxygen oxidoreductase (3-hydroxylating), EC 1.14.14.9
   H2O + (3,4-dihydroxyphenyl)acetate + NAD(+) ⇌ H(+) + NADH(2-) + 3-hydroxyphenylacetate + dioxygen  (intracellular)
   Genes: GYMC52_3140

13. 5-carboxymethyl-2-hydroxymuconic-semialdehyde:NAD+ oxidoreductase, EC 1.1.1.312, 1.2.1.45, 1.2.1.60
   2 H(+) + NADH(2-) + (3E)-5-oxopent-3-ene-1,2,5-tricarboxylate ⇌ 5-Carboxymethyl-2-hydroxymuconic semialdehyde + H2O + NAD(+)  (intracellular)
   Genes: GYMC52_3134 or MetaCyc_GH52_3246_MONOMER

14. 3,4-Dihydroxyphenylacetate:oxygen 2,3-oxidoreductase (decyclizing), EC 1.13.11.15
   H(+) + 5-Carboxymethyl-2-hydroxymuconic semialdehyde ⇌ dioxygen + (3,4-dihydroxyphenyl)acetate  (intracellular)
   Genes: GYMC52_1429 or MetaCyc_GH52_3251_MONOMER

15. 4-(2-Aminoethyl)-1,2-benzenediol:oxygen oxidoreductase(deaminating)(flavin-containing), EC 1.4.3.21, 1.4.3.4, 1.4.3.6, 1.4.9.2
   H2O + dopamine + dioxygen ⇌ 3,4-dihydroxyphenylacetaldehyde + NH4(+) + hydrogen peroxide  (intracellular)
   Genes: GYMC52_0272

16. 3-Methoxytyramine:oxygen oxidoreductase (deaminating) (copper-containing), EC 1.4.3.4
   H2O + 3-methoxytyramine + dioxygen ⇌ NH4(+) + hydrogen peroxide + (4-hydroxy-3-methoxyphenyl)acetaldehyde  (intracellular)
   Genes: GYMC52_0272

17. Tyramine:oxygen oxidoreductase(deaminating)(flavin-containing), EC 1.4.3.21, 1.4.3.22, 1.4.3.4, 1.4.3.6, 1.4.9.2
   H2O + dioxygen + tyramine ⇌ NH4(+) + hydrogen peroxide + (4-hydroxyphenyl)acetaldehyde  (intracellular)
   Genes: GYMC52_0272

18. Gentisate:oxygen 1,2-oxidoreductase (decyclizing), EC 1.13.11.4
   H(+) + 3-maleylpyruvate ⇌ dioxygen + 2,5-dihydroxybenzoate  (intracellular)
   Genes: GYMC52_1382 or GYMC52_1414 or GYMC52_1443

19. 5-carboxymethyl-2-hydroxymuconic-semialdehyde:NADP+ oxidoreductase, EC 1.1.1.312, 1.2.1.45
   H(+) + H(+) + (3E)-5-oxopent-3-ene-1,2,5-tricarboxylate + NADPH ⇌ 5-Carboxymethyl-2-hydroxymuconic semialdehyde + H2O + NADP(+)  (intracellular)
   Genes: GYMC52_3134

20. 4-hydroxy-2-oxo-heptandioate succinate semialdehyde-lyase (pyruvate-forming), EC 4.1.2.-, 4.1.2.n4
   4-oxobutanoate + pyruvate ⇌ 4-hydroxy-2-ketopimelate  (intracellular)
   Genes: MetaCyc_GH52_3250_MONOMER

21. 5-Carboxymethyl-2-hydroxymuconate delta2,delta4-2-oxo,delta3-isomerase, EC 5.3.3.10
   (3E)-5-oxopent-3-ene-1,2,5-tricarboxylate ⇌ 5-Carboxy-2-oxohept-3-enedioate  (intracellular)
   Genes: GYMC52_3135

22. 5-oxopent-3-ene-1,2,5-tricarboxylate carboxy-lyase, EC 4.1.1.68
   H(+) + 5-Carboxy-2-oxohept-3-enedioate ⇌ CO(2) + 2-oxohept-3-enedioate  (intracellular)
   Genes: GYMC52_3136 or GYMC52_3137

23. R04134, EC 5.3.3.-
   2-oxohept-3-enedioate ⇌ 2-Oxohept-3-enedioate  (intracellular)
   Genes: GYMC52_3136 or GYMC52_3137

Genes: GYMC52_0272, GYMC52_2810, GYMC52_1441, GYMC52_1382, GYMC52_1414, GYMC52_1443, GYMC52_1429, MetaCyc_GH52_3251_MONOMER, GYMC52_3140, GYMC52_2154, GYMC52_2180, GYMC52_3135, GYMC52_3136, GYMC52_3137, GYMC52_3134, MetaCyc_GH52_3246_MONOMER, GYMC52_1987, MetaCyc_GH52_3250_MONOMER

Subsystem: Tyrosine metabolism